One subsystem of pfal_GII (Chenmengpin/computational-biology), a genome-scale metabolic model of Plasmodium falciparum 3D7: 23 reactions and 5 genes.

- D-Glucose1-phosphate + H+ + UTP -> Diphosphate + UDPglucose in the cytosol. UTP-glucose-1-phosphate uridylyltransferase (irreversible) (EC 2.7.7.64, 2.7.7.9), encoded by PF3D7_1343600 or PF3D7_0517500.
- H+ + Palmitoyl-CoA(n-C16:0CoA) + L-Serine -> 3-Dehydrosphinganine + CO2 + CoenzymeA in the cytosol. serine C-palmitoyltransferase (EC 2.3.1.50), encoded by SPT [PF3D7_1415700].
- N-(octadecanoyl)-sphing-4-enine + phosphatidylcholine(plasmodium,C16:0,C16:0) -> N-(octadecanoyl)-sphing-4-enine-1-phosphocholine + diacylglycerol(plasmodium,C16:0,C16:0) in the Golgi. Sphingomyelin synthase, encoded by SMS2 [PF3D7_0625100] or SMS1 [PF3D7_0625000].
- N-(octadecanoyl)-sphing-4-enine + phosphatidylcholine(plasmodium,C16:0,C18:1) -> N-(octadecanoyl)-sphing-4-enine-1-phosphocholine + diacylglycerol(plasmodium,C16:0,C18:1) in the Golgi. Sphingomyelin synthase, encoded by SMS2 [PF3D7_0625100] or SMS1 [PF3D7_0625000].
- phosphatidylcholine(plasmodium,C16:0,C18:0) + N-(octadecanoyl)-sphing-4-enine -> N-(octadecanoyl)-sphing-4-enine-1-phosphocholine + diacylglycerol(plasmodium,C16:0,C18:0) in the Golgi. Sphingomyelin synthase, encoded by SMS2 [PF3D7_0625100] or SMS1 [PF3D7_0625000].
- N-(octadecanoyl)-sphing-4-enine + phosphatidylcholine(plasmodium,C18:1,C18:1) -> N-(octadecanoyl)-sphing-4-enine-1-phosphocholine + diacylglycerol(plasmodium,C18:1,C18:1) in the Golgi. Sphingomyelin synthase, encoded by SMS2 [PF3D7_0625100] or SMS1 [PF3D7_0625000].
- N-(octadecanoyl)-sphing-4-enine + phosphatidylcholine(plasmodium,C18:1,C18:2) -> N-(octadecanoyl)-sphing-4-enine-1-phosphocholine + diacylglycerol(plasmodium,C18:1,C18:2) in the Golgi. Sphingomyelin synthase, encoded by SMS2 [PF3D7_0625100] or SMS1 [PF3D7_0625000].
- N-(octadecanoyl)-sphing-4-enine + phosphatidylcholine(plasmodium,C18:2,C18:2) -> N-(octadecanoyl)-sphing-4-enine-1-phosphocholine + diacylglycerol(plasmodium,C18:2,C18:2) in the Golgi. Sphingomyelin synthase, encoded by SMS2 [PF3D7_0625100] or SMS1 [PF3D7_0625000].
- N-(octadecanoyl)-sphinganine + Nicotinamideadeninedinucleotidephosphate -> N-(octadecanoyl)-sphing-4-enine + H+ + Nicotinamideadeninedinucleotidephosphate-reduced in the cytosol. dihydroceramide desaturase (plasmodium falciparum), no gene assigned.
- N-(tetracosanoyl)-sphing-4-enine + phosphatidylcholine(plasmodium,C16:0,C16:0) -> N-(tetracosanoyl)-sphing-4-enine-1-phosphocholine + diacylglycerol(plasmodium,C16:0,C16:0) in the Golgi. Sphingomyelin synthase, encoded by SMS2 [PF3D7_0625100] or SMS1 [PF3D7_0625000].
- N-(tetracosanoyl)-sphing-4-enine + phosphatidylcholine(plasmodium,C16:0,C18:1) -> N-(tetracosanoyl)-sphing-4-enine-1-phosphocholine + diacylglycerol(plasmodium,C16:0,C18:1) in the Golgi. Sphingomyelin synthase, encoded by SMS2 [PF3D7_0625100] or SMS1 [PF3D7_0625000].
- phosphatidylcholine(plasmodium,C16:0,C18:0) + N-(tetracosanoyl)-sphing-4-enine -> N-(tetracosanoyl)-sphing-4-enine-1-phosphocholine + diacylglycerol(plasmodium,C16:0,C18:0) in the Golgi. Sphingomyelin synthase, encoded by SMS2 [PF3D7_0625100] or SMS1 [PF3D7_0625000].
- N-(tetracosanoyl)-sphing-4-enine + phosphatidylcholine(plasmodium,C18:1,C18:1) -> N-(tetracosanoyl)-sphing-4-enine-1-phosphocholine + diacylglycerol(plasmodium,C18:1,C18:1) in the Golgi. Sphingomyelin synthase, encoded by SMS2 [PF3D7_0625100] or SMS1 [PF3D7_0625000].
- N-(tetracosanoyl)-sphing-4-enine + phosphatidylcholine(plasmodium,C18:1,C18:2) -> N-(tetracosanoyl)-sphing-4-enine-1-phosphocholine + diacylglycerol(plasmodium,C18:1,C18:2) in the Golgi. Sphingomyelin synthase, encoded by SMS2 [PF3D7_0625100] or SMS1 [PF3D7_0625000].
- N-(tetracosanoyl)-sphing-4-enine + phosphatidylcholine(plasmodium,C18:2,C18:2) -> N-(tetracosanoyl)-sphing-4-enine-1-phosphocholine + diacylglycerol(plasmodium,C18:2,C18:2) in the Golgi. Sphingomyelin synthase, encoded by SMS2 [PF3D7_0625100] or SMS1 [PF3D7_0625000].
- N-(tetracosanoyl)-sphinganine + Nicotinamideadeninedinucleotidephosphate -> N-(tetracosanoyl)-sphing-4-enine + H+ + Nicotinamideadeninedinucleotidephosphate-reduced in the cytosol. dihydroceramide desaturase (plasmodium falciparum), no gene assigned.
- N-(hexadecanoyl)-sphing-4-enine + phosphatidylcholine(plasmodium,C16:0,C16:0) -> N-(hexadecanoyl)-sphing-4-enine-1-phosphocholine + diacylglycerol(plasmodium,C16:0,C16:0) in the Golgi. SMSg 18 1 16 0 pchol 16 0 16 0, encoded by SMS2 [PF3D7_0625100] or SMS1 [PF3D7_0625000].
- N-(hexadecanoyl)-sphing-4-enine + phosphatidylcholine(plasmodium,C16:0,C18:1) -> N-(hexadecanoyl)-sphing-4-enine-1-phosphocholine + diacylglycerol(plasmodium,C16:0,C18:1) in the Golgi. SMSg 18 1 16 0 pchol 16 0 18 1, encoded by SMS2 [PF3D7_0625100] or SMS1 [PF3D7_0625000].
- N-(hexadecanoyl)-sphing-4-enine + phosphatidylcholine(plasmodium,C16:0,C18:0) -> N-(hexadecanoyl)-sphing-4-enine-1-phosphocholine + diacylglycerol(plasmodium,C16:0,C18:0) in the Golgi. SMSg 18 1 16 0 pchol 16 0 18 0, encoded by SMS2 [PF3D7_0625100] or SMS1 [PF3D7_0625000].
- N-(hexadecanoyl)-sphing-4-enine + phosphatidylcholine(plasmodium,C18:1,C18:1) -> N-(hexadecanoyl)-sphing-4-enine-1-phosphocholine + diacylglycerol(plasmodium,C18:1,C18:1) in the Golgi. SMSg 18 1 16 0 pchol 18 1 18 1, encoded by SMS2 [PF3D7_0625100] or SMS1 [PF3D7_0625000].
- N-(hexadecanoyl)-sphing-4-enine + phosphatidylcholine(plasmodium,C18:1,C18:2) -> N-(hexadecanoyl)-sphing-4-enine-1-phosphocholine + diacylglycerol(plasmodium,C18:1,C18:2) in the Golgi. SMSg 18 1 16 0 pchol 18 1 18 2, encoded by SMS2 [PF3D7_0625100] or SMS1 [PF3D7_0625000].
- N-(hexadecanoyl)-sphing-4-enine + phosphatidylcholine(plasmodium,C18:2,C18:2) -> N-(hexadecanoyl)-sphing-4-enine-1-phosphocholine + diacylglycerol(plasmodium,C18:2,C18:2) in the Golgi. SMSg 18 1 16 0 pchol 18 2 18 2, encoded by SMS2 [PF3D7_0625100] or SMS1 [PF3D7_0625000].
- N-(hexadecanoyl)-sphinganine(dihydroceramide) + Nicotinamideadeninedinucleotidephosphate -> N-(hexadecanoyl)-sphing-4-enine + H+ + Nicotinamideadeninedinucleotidephosphate-reduced in the cytosol. dihydroceramide desaturase (plasmodium falciparum), no gene assigned.

Subsystem: Sphingolipid Metabolism